Metabolic pathways - Calothrix sp. PCC 7507 (part 1 of 7)
KEGG pathway calo01100
Organism: Calothrix sp. PCC 7507 (Prokaryotes > Bacteria > Cyanobacteriota > Calothrix)
The steps and any description are KEGG's general ones. This genome's genes are matched to them by orthology.
Class: Pathway map

Fatty acid biosynthesis, elongation (module M00083, complete in this genome)
(1) Acetyl-[acyl-carrier protein] + Malonyl-[acyl-carrier protein] <=> Acetoacetyl-[acp]. Acetyl-[acyl-carrier protein] + Malonyl-[acyl-carrier protein] <=> Acetoacetyl-[acp] + CO2 + Acyl-carrier protein (R04355, EC 2.3.1.179). Catalysed by 3-oxoacyl-[acyl-carrier-protein] synthase II: Cal7507_4988, Cal7507_5113.
(2) Acetoacetyl-[acp] <=> (3R)-3-Hydroxybutanoyl-[acyl-carrier protein]. (3R)-3-Hydroxybutanoyl-[acyl-carrier protein] + NADP+ <=> Acetoacetyl-[acp] + NADPH + H+ (R04533, EC 1.1.1.100). Catalysed by 3-oxoacyl-[acyl-carrier protein] reductase: Cal7507_1099.
(3) (3R)-3-Hydroxybutanoyl-[acyl-carrier protein] <=> But-2-enoyl-[acyl-carrier protein]. (3R)-3-Hydroxybutanoyl-[acyl-carrier protein] <=> But-2-enoyl-[acyl-carrier protein] + H2O (R04428, EC 4.2.1.59). Catalysed by 3-hydroxyacyl-[acyl-carrier-protein] dehydratase: Cal7507_3585.
(4) But-2-enoyl-[acyl-carrier protein] <=> Butyryl-[acp]. Butyryl-[acp] + NAD+ <=> But-2-enoyl-[acyl-carrier protein] + NADH + H+ (R04429, EC 1.3.1.9). Catalysed by enoyl-[acyl-carrier protein] reductase I: Cal7507_2628. Alternatively: Butyryl-[acp] + NADP+ <=> But-2-enoyl-[acyl-carrier protein] + NADPH + H+ (R04430, EC 1.3.1.10). Catalysed by enoyl-[acyl-carrier protein] reductase I: Cal7507_2628.
(5) Butyryl-[acp] + Malonyl-[acyl-carrier protein] <=> 3-Oxohexanoyl-[acp]. Butyryl-[acp] + Malonyl-[acyl-carrier protein] <=> 3-Oxohexanoyl-[acp] + CO2 + Acyl-carrier protein (R04952, EC 2.3.1.179). Catalysed by 3-oxoacyl-[acyl-carrier-protein] synthase II: Cal7507_4988, Cal7507_5113.
(6) 3-Oxohexanoyl-[acp] <=> (3R)-3-Hydroxyhexanoyl-[acyl-carrier protein]. (3R)-3-Hydroxyhexanoyl-[acyl-carrier protein] + NADP+ <=> 3-Oxohexanoyl-[acp] + NADPH + H+ (R04953, EC 1.1.1.100). Catalysed by 3-oxoacyl-[acyl-carrier protein] reductase: Cal7507_1099.
(7) (3R)-3-Hydroxyhexanoyl-[acyl-carrier protein] <=> trans-Hex-2-enoyl-[acp]. (3R)-3-Hydroxyhexanoyl-[acyl-carrier protein] <=> trans-Hex-2-enoyl-[acp] + H2O (R04954, EC 4.2.1.59). Catalysed by 3-hydroxyacyl-[acyl-carrier-protein] dehydratase: Cal7507_3585.
(8) trans-Hex-2-enoyl-[acp] <=> Hexanoyl-[acp]. Hexanoyl-[acp] + NAD+ <=> trans-Hex-2-enoyl-[acp] + NADH + H+ (R04955, EC 1.3.1.9). Catalysed by enoyl-[acyl-carrier protein] reductase I: Cal7507_2628. Alternatively: Hexanoyl-[acp] + NADP+ <=> trans-Hex-2-enoyl-[acp] + NADPH + H+ (R04956, EC 1.3.1.10). Catalysed by enoyl-[acyl-carrier protein] reductase I: Cal7507_2628.
(9) Hexanoyl-[acp] + Malonyl-[acyl-carrier protein] <=> 3-Oxooctanoyl-[acp]. Hexanoyl-[acp] + Malonyl-[acyl-carrier protein] <=> 3-Oxooctanoyl-[acp] + CO2 + Acyl-carrier protein (R04957, EC 2.3.1.179). Catalysed by 3-oxoacyl-[acyl-carrier-protein] synthase II: Cal7507_4988, Cal7507_5113.
(10) 3-Oxooctanoyl-[acp] <=> (3R)-3-Hydroxyoctanoyl-[acyl-carrier protein]. (3R)-3-Hydroxyoctanoyl-[acyl-carrier protein] + NADP+ <=> 3-Oxooctanoyl-[acp] + NADPH + H+ (R04536, EC 1.1.1.100). Catalysed by 3-oxoacyl-[acyl-carrier protein] reductase: Cal7507_1099.
(11) (3R)-3-Hydroxyoctanoyl-[acyl-carrier protein] <=> trans-Oct-2-enoyl-[acp]. (3R)-3-Hydroxyoctanoyl-[acyl-carrier protein] <=> trans-Oct-2-enoyl-[acp] + H2O (R04537, EC 4.2.1.59). Catalysed by 3-hydroxyacyl-[acyl-carrier-protein] dehydratase: Cal7507_3585.
(12) trans-Oct-2-enoyl-[acp] <=> Octanoyl-[acp]. Octanoyl-[acp] + NAD+ <=> trans-Oct-2-enoyl-[acp] + NADH + H+ (R04958, EC 1.3.1.9). Catalysed by enoyl-[acyl-carrier protein] reductase I: Cal7507_2628. Alternatively: Octanoyl-[acp] + NADP+ <=> trans-Oct-2-enoyl-[acp] + NADPH + H+ (R04959, EC 1.3.1.10). Catalysed by enoyl-[acyl-carrier protein] reductase I: Cal7507_2628.
(13) Octanoyl-[acp] + Malonyl-[acyl-carrier protein] <=> 3-Oxodecanoyl-[acp]. Octanoyl-[acp] + Malonyl-[acyl-carrier protein] <=> 3-Oxodecanoyl-[acp] + CO2 + Acyl-carrier protein (R04960, EC 2.3.1.179). Catalysed by 3-oxoacyl-[acyl-carrier-protein] synthase II: Cal7507_4988, Cal7507_5113.
(14) 3-Oxodecanoyl-[acp] <=> (3R)-3-Hydroxydecanoyl-[acyl-carrier protein]. (3R)-3-Hydroxydecanoyl-[acyl-carrier protein] + NADP+ <=> 3-Oxodecanoyl-[acp] + NADPH (R04534, EC 1.1.1.100). Catalysed by 3-oxoacyl-[acyl-carrier protein] reductase: Cal7507_1099.
(15) (3R)-3-Hydroxydecanoyl-[acyl-carrier protein] <=> trans-Dec-2-enoyl-[acp]. (3R)-3-Hydroxydecanoyl-[acyl-carrier protein] <=> trans-Dec-2-enoyl-[acp] + H2O (R04535, EC 4.2.1.59). Catalysed by 3-hydroxyacyl-[acyl-carrier-protein] dehydratase: Cal7507_3585.
(16) trans-Dec-2-enoyl-[acp] <=> Decanoyl-[acp]. Decanoyl-[acp] + NAD+ <=> trans-Dec-2-enoyl-[acp] + NADH + H+ (R04961, EC 1.3.1.9). Catalysed by enoyl-[acyl-carrier protein] reductase I: Cal7507_2628. Alternatively: Decanoyl-[acp] + NADP+ <=> trans-Dec-2-enoyl-[acp] + NADPH + H+ (R04962, EC 1.3.1.10). Catalysed by enoyl-[acyl-carrier protein] reductase I: Cal7507_2628.
(17) Decanoyl-[acp] + Malonyl-[acyl-carrier protein] <=> 3-Oxododecanoyl-[acp]. Decanoyl-[acp] + Malonyl-[acyl-carrier protein] <=> 3-Oxododecanoyl-[acp] + CO2 + Acyl-carrier protein (R04963, EC 2.3.1.179). Catalysed by 3-oxoacyl-[acyl-carrier-protein] synthase II: Cal7507_4988, Cal7507_5113.
(18) 3-Oxododecanoyl-[acp] <=> (3R)-3-Hydroxydodecanoyl-[acyl-carrier protein]. (3R)-3-Hydroxydodecanoyl-[acyl-carrier protein] + NADP+ <=> 3-Oxododecanoyl-[acp] + NADPH + H+ (R04964, EC 1.1.1.100). Catalysed by 3-oxoacyl-[acyl-carrier protein] reductase: Cal7507_1099.
(19) (3R)-3-Hydroxydodecanoyl-[acyl-carrier protein] <=> trans-Dodec-2-enoyl-[acp]. (3R)-3-Hydroxydodecanoyl-[acyl-carrier protein] <=> trans-Dodec-2-enoyl-[acp] + H2O (R04965, EC 4.2.1.59). Catalysed by 3-hydroxyacyl-[acyl-carrier-protein] dehydratase: Cal7507_3585.
(20) trans-Dodec-2-enoyl-[acp] <=> Dodecanoyl-[acyl-carrier protein]. Dodecanoyl-[acyl-carrier protein] + NAD+ <=> trans-Dodec-2-enoyl-[acp] + NADH + H+ (R04724, EC 1.3.1.9). Catalysed by enoyl-[acyl-carrier protein] reductase I: Cal7507_2628. Alternatively: Dodecanoyl-[acyl-carrier protein] + NADP+ <=> trans-Dodec-2-enoyl-[acp] + NADPH + H+ (R04725, EC 1.3.1.10). Catalysed by enoyl-[acyl-carrier protein] reductase I: Cal7507_2628.
(21) Dodecanoyl-[acyl-carrier protein] + Malonyl-[acyl-carrier protein] <=> 3-Oxotetradecanoyl-[acp]. Dodecanoyl-[acyl-carrier protein] + Malonyl-[acyl-carrier protein] <=> 3-Oxotetradecanoyl-[acp] + CO2 + Acyl-carrier protein (R04726, EC 2.3.1.179). Catalysed by 3-oxoacyl-[acyl-carrier-protein] synthase II: Cal7507_4988, Cal7507_5113.
(22) 3-Oxotetradecanoyl-[acp] <=> (3R)-3-Hydroxytetradecanoyl-[acyl-carrier protein]. (3R)-3-Hydroxytetradecanoyl-[acyl-carrier protein] + NADP+ <=> 3-Oxotetradecanoyl-[acp] + NADPH + H+ (R04566, EC 1.1.1.100). Catalysed by 3-oxoacyl-[acyl-carrier protein] reductase: Cal7507_1099.
(23) (3R)-3-Hydroxytetradecanoyl-[acyl-carrier protein] <=> trans-Tetradec-2-enoyl-[acp]. (3R)-3-Hydroxytetradecanoyl-[acyl-carrier protein] <=> trans-Tetradec-2-enoyl-[acp] + H2O (R04568, EC 4.2.1.59). Catalysed by 3-hydroxyacyl-[acyl-carrier-protein] dehydratase: Cal7507_3585.
(24) trans-Tetradec-2-enoyl-[acp] <=> Tetradecanoyl-[acp]. Tetradecanoyl-[acp] + NAD+ <=> trans-Tetradec-2-enoyl-[acp] + NADH + H+ (R04966, EC 1.3.1.9). Catalysed by enoyl-[acyl-carrier protein] reductase I: Cal7507_2628. Alternatively: Tetradecanoyl-[acp] + NADP+ <=> trans-Tetradec-2-enoyl-[acp] + NADPH + H+ (R04967, EC 1.3.1.10). Catalysed by enoyl-[acyl-carrier protein] reductase I: Cal7507_2628.
(25) Tetradecanoyl-[acp] + Malonyl-[acyl-carrier protein] <=> 3-Oxohexadecanoyl-[acp]. Tetradecanoyl-[acp] + Malonyl-[acyl-carrier protein] <=> 3-Oxohexadecanoyl-[acp] + CO2 + Acyl-carrier protein (R04968, EC 2.3.1.179). Catalysed by 3-oxoacyl-[acyl-carrier-protein] synthase II: Cal7507_4988, Cal7507_5113.
(26) 3-Oxohexadecanoyl-[acp] <=> (3R)-3-Hydroxypalmitoyl-[acyl-carrier protein]. (3R)-3-Hydroxypalmitoyl-[acyl-carrier protein] + NADP+ <=> 3-Oxohexadecanoyl-[acp] + NADPH + H+ (R04543, EC 1.1.1.100). Catalysed by 3-oxoacyl-[acyl-carrier protein] reductase: Cal7507_1099.
(27) (3R)-3-Hydroxypalmitoyl-[acyl-carrier protein] <=> trans-Hexadec-2-enoyl-[acp]. (3R)-3-Hydroxypalmitoyl-[acyl-carrier protein] <=> trans-Hexadec-2-enoyl-[acp] + H2O (R04544, EC 4.2.1.59). Catalysed by 3-hydroxyacyl-[acyl-carrier-protein] dehydratase: Cal7507_3585.
(28) trans-Hexadec-2-enoyl-[acp] <=> Hexadecanoyl-[acp]. Hexadecanoyl-[acp] + NAD+ <=> trans-Hexadec-2-enoyl-[acp] + NADH + H+ (R04969, EC 1.3.1.9). Catalysed by enoyl-[acyl-carrier protein] reductase I: Cal7507_2628. Alternatively: Hexadecanoyl-[acp] + NADP+ <=> trans-Hexadec-2-enoyl-[acp] + NADPH + H+ (R04970, EC 1.3.1.10). Catalysed by enoyl-[acyl-carrier protein] reductase I: Cal7507_2628.

Reductive pentose phosphate cycle (Calvin cycle) (module M00165, complete in this genome)
(1) CO2 + D-Ribulose 1,5-bisphosphate <=> 3-Phospho-D-glycerate. D-Ribulose 1,5-bisphosphate + CO2 + H2O <=> 2 3-Phospho-D-glycerate (R00024, EC 4.1.1.39). Catalysed by ribulose-bisphosphate carboxylase large chain: Cal7507_0321; ribulose-bisphosphate carboxylase small chain: Cal7507_0319.
(2) 3-Phospho-D-glycerate <=> 3-Phospho-D-glyceroyl phosphate. ATP + 3-Phospho-D-glycerate <=> ADP + 3-Phospho-D-glyceroyl phosphate (R01512, EC 2.7.2.3). Catalysed by phosphoglycerate kinase: Cal7507_1185.
(3) 3-Phospho-D-glyceroyl phosphate <=> D-Glyceraldehyde 3-phosphate. D-Glyceraldehyde 3-phosphate + Orthophosphate + NAD+ <=> 3-Phospho-D-glyceroyl phosphate + NADH + H+ (R01061, EC 1.2.1.12, 1.2.1.59). Catalysed by glyceraldehyde 3-phosphate dehydrogenase (phosphorylating): Cal7507_2852; glyceraldehyde-3-phosphate dehydrogenase (NAD(P)+) (phosphorylating): Cal7507_0037. Alternatively: D-Glyceraldehyde 3-phosphate + Orthophosphate + NADP+ <=> 3-Phospho-D-glyceroyl phosphate + NADPH + H+ (R01063, EC 1.2.1.59). Catalysed by glyceraldehyde-3-phosphate dehydrogenase (NAD(P)+) (phosphorylating): Cal7507_0037.
(4) D-Glyceraldehyde 3-phosphate <=> Glycerone phosphate (R01015, EC 5.3.1.1). Catalysed by triosephosphate isomerase (TIM): Cal7507_2637.
(5) D-Glyceraldehyde 3-phosphate + Glycerone phosphate <=> D-Fructose 1,6-bisphosphate. D-Fructose 1,6-bisphosphate <=> Glycerone phosphate + D-Glyceraldehyde 3-phosphate (R01068, EC 4.1.2.13). Catalysed by fructose-bisphosphate aldolase, class II: Cal7507_0397; fructose-bisphosphate aldolase, class I: Cal7507_5192.
(6) D-Fructose 1,6-bisphosphate <=> D-Fructose 6-phosphate. D-Fructose 1,6-bisphosphate + H2O <=> D-Fructose 6-phosphate + Orthophosphate (R00762, EC 3.1.3.11). Catalysed by fructose-1,6-bisphosphatase I: Cal7507_4558; fructose-1,6-bisphosphatase II / sedoheptulose-1,7-bisphosphatase: Cal7507_1915.
(7) D-Fructose 6-phosphate + D-Glyceraldehyde 3-phosphate <=> D-Erythrose 4-phosphate + D-Xylulose 5-phosphate (R01067, EC 2.2.1.1). Catalysed by transketolase: Cal7507_2455, Cal7507_5112.
(8) D-Erythrose 4-phosphate + Glycerone phosphate <=> Sedoheptulose 1,7-bisphosphate. Sedoheptulose 1,7-bisphosphate <=> Glycerone phosphate + D-Erythrose 4-phosphate (R01829, EC 4.1.2.13). Catalysed by fructose-bisphosphate aldolase, class II: Cal7507_0397; fructose-bisphosphate aldolase, class I: Cal7507_5192.
(9) From the product of step 7: D-Erythrose 4-phosphate + D-Fructose 6-phosphate <=> Sedoheptulose 7-phosphate + D-Glyceraldehyde 3-phosphate. Sedoheptulose 7-phosphate + D-Glyceraldehyde 3-phosphate <=> D-Erythrose 4-phosphate + D-Fructose 6-phosphate (R08575, EC 2.2.1.2). Catalysed by transaldolase: Cal7507_1038, Cal7507_2853, Cal7507_4559.
(10) From the product of step 8: Sedoheptulose 1,7-bisphosphate <=> Sedoheptulose 7-phosphate. Sedoheptulose 1,7-bisphosphate + H2O <=> Sedoheptulose 7-phosphate + Orthophosphate (R01845, EC 3.1.3.11, 3.1.3.37). Catalysed by fructose-1,6-bisphosphatase II / sedoheptulose-1,7-bisphosphatase: Cal7507_1915.
(11) Sedoheptulose 7-phosphate + D-Glyceraldehyde 3-phosphate <=> D-Ribose 5-phosphate + D-Xylulose 5-phosphate (R01641, EC 2.2.1.1). Catalysed by transketolase: Cal7507_2455, Cal7507_5112.
(12) D-Ribose 5-phosphate <=> D-Ribulose 5-phosphate (R01056, EC 5.3.1.6). Catalysed by ribose 5-phosphate isomerase A: Cal7507_1861.
(13) From the product of step 11: D-Xylulose 5-phosphate <=> D-Ribulose 5-phosphate. D-Ribulose 5-phosphate <=> D-Xylulose 5-phosphate (R01529, EC 5.1.3.1). Catalysed by ribulose-phosphate 3-epimerase: Cal7507_3969.
(14) D-Ribulose 5-phosphate <=> D-Ribulose 1,5-bisphosphate. ATP + D-Ribulose 5-phosphate <=> ADP + D-Ribulose 1,5-bisphosphate (R01523, EC 2.7.1.19). Catalysed by phosphoribulokinase: Cal7507_2862, Cal7507_3315.

Tocopherol/tocotorienol biosynthesis, homogentisate + phytyl/geranylgeranyl-PP => tocopherol/tocotorienol (module M00112, complete in this genome)
(1) Phytyl diphosphate + Homogentisate <=> 2-Methyl-6-phytylquinol. Phytyl diphosphate + Homogentisate <=> 2-Methyl-6-phytylquinol + Diphosphate + CO2 (R07500, EC 2.5.1.115). Catalysed by homogentisate phytyltransferase / homogentisate geranylgeranyltransferase: Cal7507_0601.
(2) 2-Methyl-6-phytylquinol <=> 2,3-Dimethyl-5-phytylquinol. 2-Methyl-6-phytylquinol + S-Adenosyl-L-methionine <=> 2,3-Dimethyl-5-phytylquinol + S-Adenosyl-L-homocysteine (R07501, EC 2.1.1.295). Catalysed by MPBQ/MSBQ methyltransferase: Cal7507_0565, Cal7507_4157.
(3) 2,3-Dimethyl-5-phytylquinol <=> gamma-Tocopherol (R07502, EC 5.5.1.24). Catalysed by tocopherol cyclase: Cal7507_3269.
(4) gamma-Tocopherol <=> alpha-Tocopherol. S-Adenosyl-L-methionine + gamma-Tocopherol <=> S-Adenosyl-L-homocysteine + alpha-Tocopherol (R07236, EC 2.1.1.95). Catalysed by tocopherol O-methyltransferase: Cal7507_0600.
(5) From the product of step 1: 2-Methyl-6-phytylquinol <=> delta-Tocopherol (R07503, EC 5.5.1.24). Catalysed by tocopherol cyclase: Cal7507_3269.
(6) delta-Tocopherol <=> beta-Tocopherol. delta-Tocopherol + S-Adenosyl-L-methionine <=> beta-Tocopherol + S-Adenosyl-L-homocysteine (R07504, EC 2.1.1.95). Catalysed by tocopherol O-methyltransferase: Cal7507_0600.
(7) From the substrate of step 1: Geranylgeranyl diphosphate + Homogentisate <=> 6-Geranylgeranyl-2-methylbenzene-1,4-diol. Geranylgeranyl diphosphate + Homogentisate <=> Diphosphate + 6-Geranylgeranyl-2-methylbenzene-1,4-diol + CO2 (R10708, EC 2.5.1.116). Catalysed by homogentisate phytyltransferase / homogentisate geranylgeranyltransferase: Cal7507_0601.
(8) 6-Geranylgeranyl-2-methylbenzene-1,4-diol <=> 6-Geranylgeranyl-2,3-dimethylbenzene-1,4-diol. S-Adenosyl-L-methionine + 6-Geranylgeranyl-2-methylbenzene-1,4-diol <=> S-Adenosyl-L-homocysteine + 6-Geranylgeranyl-2,3-dimethylbenzene-1,4-diol (R10710, EC 2.1.1.295). Catalysed by MPBQ/MSBQ methyltransferase: Cal7507_0565, Cal7507_4157.
(9) 6-Geranylgeranyl-2,3-dimethylbenzene-1,4-diol <=> gamma-Tocotrienol. gamma-Tocotrienol <=> 6-Geranylgeranyl-2,3-dimethylbenzene-1,4-diol (R10624, EC 5.5.1.24). Catalysed by tocopherol cyclase: Cal7507_3269.
(10) gamma-Tocotrienol <=> alpha-Tocotrienol. S-Adenosyl-L-methionine + gamma-Tocotrienol <=> S-Adenosyl-L-homocysteine + alpha-Tocotrienol (R10491, EC 2.1.1.95). Catalysed by tocopherol O-methyltransferase: Cal7507_0600.
(11) From the product of step 7: 6-Geranylgeranyl-2-methylbenzene-1,4-diol <=> delta-Tocotrienol. delta-Tocotrienol <=> 6-Geranylgeranyl-2-methylbenzene-1,4-diol (R10623, EC 5.5.1.24). Catalysed by tocopherol cyclase: Cal7507_3269.
(12) delta-Tocotrienol <=> beta-Tocotrienol. S-Adenosyl-L-methionine + delta-Tocotrienol <=> S-Adenosyl-L-homocysteine + beta-Tocotrienol (R10492, EC 2.1.1.95). Catalysed by tocopherol O-methyltransferase: Cal7507_0600.

De novo purine biosynthesis, PRPP + glutamine => IMP (module M00048, complete in this genome)
(1) 5-Phospho-alpha-D-ribose 1-diphosphate + L-Glutamine <=> 5-Phosphoribosylamine. 5-Phosphoribosylamine + Diphosphate + L-Glutamate <=> L-Glutamine + 5-Phospho-alpha-D-ribose 1-diphosphate + H2O (R01072, EC 2.4.2.14). Catalysed by amidophosphoribosyltransferase: Cal7507_4811.
(2) 5-Phosphoribosylamine <=> 5'-Phosphoribosylglycinamide. ATP + 5-Phosphoribosylamine + Glycine <=> ADP + Orthophosphate + 5'-Phosphoribosylglycinamide (R04144, EC 6.3.4.13). Catalysed by phosphoribosylamine---glycine ligase: Cal7507_2277.
(3) 5'-Phosphoribosylglycinamide <=> 5'-Phosphoribosyl-N-formylglycinamide. 10-Formyltetrahydrofolate + 5'-Phosphoribosylglycinamide <=> Tetrahydrofolate + 5'-Phosphoribosyl-N-formylglycinamide (R04325, EC 2.1.2.2). Catalysed by phosphoribosylglycinamide formyltransferase 1: Cal7507_4085. Alternatively: Formate + ATP + 5'-Phosphoribosylglycinamide <=> ADP + Orthophosphate + 5'-Phosphoribosyl-N-formylglycinamide (R06974, EC 6.3.1.21). Catalysed by phosphoribosylglycinamide formyltransferase 2: Cal7507_1595.
(4) 5'-Phosphoribosyl-N-formylglycinamide <=> 2-(Formamido)-N1-(5'-phosphoribosyl)acetamidine. ATP + 5'-Phosphoribosyl-N-formylglycinamide + L-Glutamine + H2O <=> ADP + Orthophosphate + 2-(Formamido)-N1-(5'-phosphoribosyl)acetamidine + L-Glutamate (R04463, EC 6.3.5.3). Catalysed by phosphoribosylformylglycinamidine synthase subunit PurS: Cal7507_3538; phosphoribosylformylglycinamidine synthase subunit PurQ / glutaminase: Cal7507_3537; phosphoribosylformylglycinamidine synthase subunit PurL: Cal7507_4812.
(5) 2-(Formamido)-N1-(5'-phosphoribosyl)acetamidine <=> Aminoimidazole ribotide. ATP + 2-(Formamido)-N1-(5'-phosphoribosyl)acetamidine <=> ADP + Orthophosphate + Aminoimidazole ribotide (R04208, EC 6.3.3.1). Catalysed by phosphoribosylformylglycinamidine cyclo-ligase: Cal7507_0535.
(6) Aminoimidazole ribotide <=> 5-Carboxyamino-1-(5-phospho-D-ribosyl)imidazole. ATP + Aminoimidazole ribotide + HCO3- <=> ADP + Orthophosphate + 5-Carboxyamino-1-(5-phospho-D-ribosyl)imidazole (R07404, EC 6.3.4.18). Catalysed by 5-(carboxyamino)imidazole ribonucleotide synthase: Cal7507_0769.
(7) 5-Carboxyamino-1-(5-phospho-D-ribosyl)imidazole <=> 1-(5-Phospho-D-ribosyl)-5-amino-4-imidazolecarboxylate (R07405, EC 5.4.99.18). Catalysed by 5-(carboxyamino)imidazole ribonucleotide mutase: Cal7507_3285.
(8) 1-(5-Phospho-D-ribosyl)-5-amino-4-imidazolecarboxylate <=> 1-(5'-Phosphoribosyl)-5-amino-4-(N-succinocarboxamide)-imidazole. ATP + 1-(5-Phospho-D-ribosyl)-5-amino-4-imidazolecarboxylate + L-Aspartate <=> ADP + Orthophosphate + 1-(5'-Phosphoribosyl)-5-amino-4-(N-succinocarboxamide)-imidazole (R04591, EC 6.3.2.6). Catalysed by phosphoribosylaminoimidazole-succinocarboxamide synthase: Cal7507_3588.
(9) 1-(5'-Phosphoribosyl)-5-amino-4-(N-succinocarboxamide)-imidazole <=> 1-(5'-Phosphoribosyl)-5-amino-4-imidazolecarboxamide. 1-(5'-Phosphoribosyl)-5-amino-4-(N-succinocarboxamide)-imidazole <=> Fumarate + 1-(5'-Phosphoribosyl)-5-amino-4-imidazolecarboxamide (R04559, EC 4.3.2.2). Catalysed by adenylosuccinate lyase: Cal7507_5079.
(10) 1-(5'-Phosphoribosyl)-5-amino-4-imidazolecarboxamide <=> 1-(5'-Phosphoribosyl)-5-formamido-4-imidazolecarboxamide. 10-Formyltetrahydrofolate + 1-(5'-Phosphoribosyl)-5-amino-4-imidazolecarboxamide <=> Tetrahydrofolate + 1-(5'-Phosphoribosyl)-5-formamido-4-imidazolecarboxamide (R04560, EC 2.1.2.3). Catalysed by phosphoribosylaminoimidazolecarboxamide formyltransferase / IMP cyclohydrolase: Cal7507_1466.
(11) 1-(5'-Phosphoribosyl)-5-formamido-4-imidazolecarboxamide <=> IMP. IMP + H2O <=> 1-(5'-Phosphoribosyl)-5-formamido-4-imidazolecarboxamide (R01127, EC 3.5.4.10). Catalysed by phosphoribosylaminoimidazolecarboxamide formyltransferase / IMP cyclohydrolase: Cal7507_1466.

Pentose phosphate pathway (Pentose phosphate cycle) (module M00004, complete in this genome)
(1) beta-D-Glucose 6-phosphate <=> D-Glucono-1,5-lactone 6-phosphate. beta-D-Glucose 6-phosphate + NADP+ <=> D-Glucono-1,5-lactone 6-phosphate + NADPH + H+ (R02736, EC 1.1.1.363, 1.1.1.49). Catalysed by glucose-6-phosphate 1-dehydrogenase: Cal7507_4560. Alternatively: beta-D-Glucose 6-phosphate + NAD+ <=> D-Glucono-1,5-lactone 6-phosphate + NADH + H+ (R10907, EC 1.1.1.363). Catalysed by glucose-6-phosphate 1-dehydrogenase: Cal7507_4560.
(2) D-Glucono-1,5-lactone 6-phosphate <=> 6-Phospho-D-gluconate. D-Glucono-1,5-lactone 6-phosphate + H2O <=> 6-Phospho-D-gluconate (R02035, EC 3.1.1.31). Catalysed by 6-phosphogluconolactonase: Cal7507_0219.
(3) 6-Phospho-D-gluconate <=> D-Ribulose 5-phosphate. 6-Phospho-D-gluconate + NADP+ <=> D-Ribulose 5-phosphate + CO2 + NADPH + H+ (R01528, EC 1.1.1.44). Catalysed by 6-phosphogluconate dehydrogenase: Cal7507_4692. Alternatively: 6-Phospho-D-gluconate + NAD+ <=> D-Ribulose 5-phosphate + CO2 + NADH + H+ (R10221, EC 1.1.1.343). Catalysed by 6-phosphogluconate dehydrogenase: Cal7507_4692.
(4) D-Ribulose 5-phosphate <=> D-Xylulose 5-phosphate. Reaction R01529 (Cal7507_3969), as in step 13 of module M00165.
(5) From the product of step 3: D-Ribulose 5-phosphate <=> D-Ribose 5-phosphate. Reaction R01056 (Cal7507_1861), as in step 12 of module M00165.
(6) D-Ribose 5-phosphate + D-Xylulose 5-phosphate <=> Sedoheptulose 7-phosphate + D-Glyceraldehyde 3-phosphate. Reaction R01641 (Cal7507_2455, Cal7507_5112), as in step 11 of module M00165.
(7) Sedoheptulose 7-phosphate + D-Glyceraldehyde 3-phosphate <=> D-Erythrose 4-phosphate + D-Fructose 6-phosphate. Reaction R08575 (Cal7507_1038, Cal7507_2853, Cal7507_4559), as in step 9 of module M00165.
(8) D-Erythrose 4-phosphate + D-Xylulose 5-phosphate <=> D-Fructose 6-phosphate + D-Glyceraldehyde 3-phosphate. Reaction R01067 (Cal7507_2455, Cal7507_5112), as in step 7 of module M00165.
(9) D-Fructose 6-phosphate <=> alpha-D-Glucose 6-phosphate. alpha-D-Glucose 6-phosphate <=> D-Fructose 6-phosphate (R13199, EC 5.3.1.9). Catalysed by glucose-6-phosphate isomerase: Cal7507_0802.
(10) alpha-D-Glucose 6-phosphate <=> beta-D-Glucose 6-phosphate (R02739, EC 5.3.1.9). Catalysed by glucose-6-phosphate isomerase: Cal7507_0802.

Heme biosynthesis, plants and bacteria, glutamate => heme (module M00121, complete in this genome)
(1) L-Glutamate <=> L-Glutamyl-tRNA(Glu). tRNA(Glu) + L-Glutamate + ATP <=> L-Glutamyl-tRNA(Glu) + Diphosphate + AMP (R05578, EC 6.1.1.17). Catalysed by glutamyl-tRNA synthetase: Cal7507_5949.
(2) L-Glutamyl-tRNA(Glu) <=> (S)-4-Amino-5-oxopentanoate. L-Glutamyl-tRNA(Glu) + NADPH + H+ <=> (S)-4-Amino-5-oxopentanoate + tRNA(Glu) + NADP+ (R04109, EC 1.2.1.70). Catalysed by glutamyl-tRNA reductase: Cal7507_1914.
(3) (S)-4-Amino-5-oxopentanoate <=> 5-Aminolevulinate. 5-Aminolevulinate <=> (S)-4-Amino-5-oxopentanoate (R02272, EC 5.4.3.8). Catalysed by glutamate-1-semialdehyde 2,1-aminomutase: Cal7507_4428.
(4) 5-Aminolevulinate <=> Porphobilinogen. 2 5-Aminolevulinate <=> Porphobilinogen + 2 H2O (R00036, EC 4.2.1.24). Catalysed by porphobilinogen synthase: Cal7507_0923.
(5) Porphobilinogen <=> Hydroxymethylbilane. 4 Porphobilinogen + H2O <=> Hydroxymethylbilane + 4 Ammonia (R00084, EC 2.5.1.61). Catalysed by hydroxymethylbilane synthase: Cal7507_4297.
(6) Hydroxymethylbilane <=> Uroporphyrinogen III. Hydroxymethylbilane <=> Uroporphyrinogen III + H2O (R03165, EC 4.2.1.75). Catalysed by uroporphyrinogen III methyltransferase / synthase: Cal7507_3994.
(7) Uroporphyrinogen III <=> Coproporphyrinogen III. Uroporphyrinogen III <=> Coproporphyrinogen III + 4 CO2 (R03197, EC 4.1.1.37). Catalysed by uroporphyrinogen decarboxylase: Cal7507_4491.
(8) Coproporphyrinogen III <=> Protoporphyrinogen IX. Coproporphyrinogen III + Oxygen <=> Protoporphyrinogen IX + 2 CO2 + 2 H2O (R03220, EC 1.3.3.3). Catalysed by coproporphyrinogen III oxidase: Cal7507_3803. Alternatively: Coproporphyrinogen III + 2 S-Adenosyl-L-methionine <=> Protoporphyrinogen IX + 2 CO2 + 2 L-Methionine + 2 5'-Deoxyadenosine (R06895, EC 1.3.98.3). Catalysed by oxygen-independent coproporphyrinogen III oxidase: Cal7507_1470, Cal7507_1517.
(9) Protoporphyrinogen IX <=> Protoporphyrin. Protoporphyrinogen IX + 3 Acceptor <=> Protoporphyrin + 3 Reduced acceptor (R12605, EC 1.3.99.-). Catalysed by protoporphyrinogen IX oxidase: Cal7507_0744.
(10) Protoporphyrin <=> Heme. Protoporphyrin + Fe2+ <=> Heme + 2 H+ (R00310, EC 4.98.1.1). Catalysed by protoporphyrin/coproporphyrin ferrochelatase: Cal7507_4347, Cal7507_5082.

Lycopene biosynthesis, geranylgeranyl-PP => lycopene (module M00097, complete in this genome)
(1) Geranylgeranyl diphosphate <=> Prephytoene diphosphate. 2 Geranylgeranyl diphosphate <=> Diphosphate + Prephytoene diphosphate (R02065, EC 2.5.1.32). Catalysed by 15-cis-phytoene synthase: Cal7507_3634.
(2) Prephytoene diphosphate <=> 15-cis-Phytoene. Prephytoene diphosphate <=> Diphosphate + 15-cis-Phytoene (R04218, EC 2.5.1.32). Catalysed by 15-cis-phytoene synthase: Cal7507_3634.
(3) 15-cis-Phytoene <=> 15,9'-dicis-Phytofluene. 15-cis-Phytoene + Plastoquinone <=> 15,9'-dicis-Phytofluene + Plastoquinol (R09653, EC 1.3.5.5). Catalysed by 15-cis-phytoene desaturase: Cal7507_3633.
(4) 15,9'-dicis-Phytofluene <=> 9,15,9'-tricis-zeta-Carotene. 15,9'-dicis-Phytofluene + Plastoquinone <=> 9,15,9'-tricis-zeta-Carotene + Plastoquinol (R09654, EC 1.3.5.5). Catalysed by 15-cis-phytoene desaturase: Cal7507_3633.
(5) 9,15,9'-tricis-zeta-Carotene <=> 9,9'-dicis-zeta-Carotene (R09655, EC 5.2.1.12). Catalysed by zeta-carotene isomerase: Cal7507_1931.
(6) 9,9'-dicis-zeta-Carotene <=> 7,9,9'-tricis-Neurosporene. 9,9'-dicis-zeta-Carotene + Quinone <=> 7,9,9'-tricis-Neurosporene + Hydroquinone (R09656, EC 1.3.5.6). Catalysed by zeta-carotene desaturase: Cal7507_4291.
(7) 7,9,9'-tricis-Neurosporene <=> 7,9,7',9'-tetracis-Lycopene. 7,9,9'-tricis-Neurosporene + Quinone <=> 7,9,7',9'-tetracis-Lycopene + Hydroquinone (R09658, EC 1.3.5.6). Catalysed by zeta-carotene desaturase: Cal7507_4291.
(8) 7,9,7',9'-tetracis-Lycopene <=> Lycopene (R07512, EC 5.2.1.13). Catalysed by prolycopene isomerase: Cal7507_1591.
(9) From the product of step 2: 15-cis-Phytoene <=> all-trans-Phytofluene. Reaction R09692. No gene is listed for this step.
(10) all-trans-Phytofluene <=> all-trans-zeta-Carotene. all-trans-Phytofluene + Acceptor <=> all-trans-zeta-Carotene + Reduced acceptor (R04787, EC 1.3.5.5). Catalysed by 15-cis-phytoene desaturase: Cal7507_3633.
(11) all-trans-zeta-Carotene <=> all-trans-Neurosporene. all-trans-zeta-Carotene + Reduced acceptor + Oxygen <=> all-trans-Neurosporene + 2 H2O + Acceptor (R04798, EC 1.3.5.6). Catalysed by zeta-carotene desaturase: Cal7507_4291.
(12) all-trans-Neurosporene <=> Lycopene. all-trans-Neurosporene + Reduced acceptor + Oxygen <=> Lycopene + Acceptor + 2 H2O (R04800, EC 1.3.5.6). Catalysed by zeta-carotene desaturase: Cal7507_4291.

Phylloquinone biosynthesis, chorismate (+ phytyl-PP) => phylloquinol (module M00932, complete in this genome)
(1) Chorismate <=> Isochorismate (R01717, EC 5.4.4.2). Catalysed by menaquinone-specific isochorismate synthase: Cal7507_0459.
(2) Isochorismate <=> 2-Succinyl-5-enolpyruvyl-6-hydroxy-3-cyclohexene-1-carboxylate. Isochorismate + 2-Oxoglutarate <=> 2-Succinyl-5-enolpyruvyl-6-hydroxy-3-cyclohexene-1-carboxylate + CO2 (R08165, EC 2.2.1.9). Catalysed by 2-succinyl-5-enolpyruvyl-6-hydroxy-3-cyclohexene-1-carboxylate synthase: Cal7507_2238.
(3) 2-Succinyl-5-enolpyruvyl-6-hydroxy-3-cyclohexene-1-carboxylate <=> (1R,6R)-6-Hydroxy-2-succinylcyclohexa-2,4-diene-1-carboxylate. 2-Succinyl-5-enolpyruvyl-6-hydroxy-3-cyclohexene-1-carboxylate <=> (1R,6R)-6-Hydroxy-2-succinylcyclohexa-2,4-diene-1-carboxylate + Pyruvate (R08166, EC 4.2.99.20). Catalysed by 2-succinyl-6-hydroxy-2,4-cyclohexadiene-1-carboxylate synthase: Cal7507_0974.
(4) (1R,6R)-6-Hydroxy-2-succinylcyclohexa-2,4-diene-1-carboxylate <=> 2-Succinylbenzoate. 2-Succinylbenzoate + H2O <=> (1R,6R)-6-Hydroxy-2-succinylcyclohexa-2,4-diene-1-carboxylate (R04031, EC 4.2.1.113). Catalysed by o-succinylbenzoate synthase: Cal7507_0457.
(5) 2-Succinylbenzoate <=> 2-Succinylbenzoyl-CoA. ATP + 2-Succinylbenzoate + CoA <=> AMP + Diphosphate + 2-Succinylbenzoyl-CoA (R04030, EC 6.2.1.26). Catalysed by o-succinylbenzoate---CoA ligase: Cal7507_0456.
(6) 2-Succinylbenzoyl-CoA <=> 1,4-Dihydroxy-2-naphthoyl-CoA. 2-Succinylbenzoyl-CoA <=> 1,4-Dihydroxy-2-naphthoyl-CoA + H2O (R07263, EC 4.1.3.36). Catalysed by naphthoate synthase: Cal7507_2235.
(7) 1,4-Dihydroxy-2-naphthoyl-CoA <=> 1,4-Dihydroxy-2-naphthoate. 1,4-Dihydroxy-2-naphthoyl-CoA + H2O <=> 1,4-Dihydroxy-2-naphthoate + CoA (R07262, EC 3.1.2.28). Catalysed by 1,4-dihydroxy-2-naphthoyl-CoA hydrolase: Cal7507_0455.
(8) 1,4-Dihydroxy-2-naphthoate <=> 2-Carboxy-1,4-naphthoquinone. Reaction R12254. No gene is listed for this step.
(9) 2-Carboxy-1,4-naphthoquinone + Phytyl diphosphate <=> 2-Phytyl-1,4-naphthoquinone. Phytyl diphosphate + 2-Carboxy-1,4-naphthoquinone <=> 2-Phytyl-1,4-naphthoquinone + Diphosphate + CO2 (R12255, EC 2.5.1.130). Catalysed by 2-carboxy-1,4-naphthoquinone phytyltransferase: Cal7507_0458.
(10) 2-Phytyl-1,4-naphthoquinone <=> Demethylphylloquinol. 2-Phytyl-1,4-naphthoquinone + NADPH + H+ <=> Demethylphylloquinol + NADP+ (R11061, EC 1.6.5.12). Catalysed by demethylphylloquinone reductase: Cal7507_0568.
(11) Demethylphylloquinol <=> Phylloquinol. Demethylphylloquinol + S-Adenosyl-L-methionine <=> Phylloquinol + S-Adenosyl-L-homocysteine (R04994, EC 2.1.1.329). Catalysed by demethylphylloquinol methyltransferase: Cal7507_4755.

C5 isoprenoid biosynthesis, non-mevalonate pathway (module M00096, complete in this genome)
(1) D-Glyceraldehyde 3-phosphate + Pyruvate <=> 1-Deoxy-D-xylulose 5-phosphate. Pyruvate + D-Glyceraldehyde 3-phosphate <=> 1-Deoxy-D-xylulose 5-phosphate + CO2 (R05636, EC 2.2.1.7). Catalysed by 1-deoxy-D-xylulose-5-phosphate synthase: Cal7507_1863.
(2) 1-Deoxy-D-xylulose 5-phosphate <=> 2-C-Methyl-D-erythritol 4-phosphate. 2-C-Methyl-D-erythritol 4-phosphate + NADP+ <=> 1-Deoxy-D-xylulose 5-phosphate + NADPH + H+ (R05688, EC 1.1.1.267). Catalysed by 1-deoxy-D-xylulose-5-phosphate reductoisomerase: Cal7507_2913.
(3) 2-C-Methyl-D-erythritol 4-phosphate <=> 4-(Cytidine 5'-diphospho)-2-C-methyl-D-erythritol. 2-C-Methyl-D-erythritol 4-phosphate + CTP <=> 4-(Cytidine 5'-diphospho)-2-C-methyl-D-erythritol + Diphosphate (R05633, EC 2.7.7.60). Catalysed by 2-C-methyl-D-erythritol 4-phosphate cytidylyltransferase: Cal7507_1801.
(4) 4-(Cytidine 5'-diphospho)-2-C-methyl-D-erythritol <=> 2-Phospho-4-(cytidine 5'-diphospho)-2-C-methyl-D-erythritol. 4-(Cytidine 5'-diphospho)-2-C-methyl-D-erythritol + ATP <=> 2-Phospho-4-(cytidine 5'-diphospho)-2-C-methyl-D-erythritol + ADP (R05634, EC 2.7.1.148). Catalysed by 4-diphosphocytidyl-2-C-methyl-D-erythritol kinase: Cal7507_5710.
